One subsystem of ptrich_4.1 (samseaver/Biochem_Informed_Mechanistic_Gradient_Opt), a genome-scale metabolic model of an organism or community that the file does not name: 4 reactions.
The model file names no subsystems; reactions are grouped by the subsystem or pathway that their identifiers have in BiGG, VMH, KEGG or MetaCyc, so a group may be only a fragment of its pathway.

reaction | equation | compartment | EC | gene rule | PMID
EX_pyr_e | Pyruvate [stroma] => Pyruvate [cytosol] | several | - | - | -
EX_pyr_e | Pyruvate [cytosol] => Pyruvate [stroma] | several | - | - | -
EX_mal_L_e | L-Malate [stroma] => L-Malate [cytosol] | several | - | - | -
EX_mal_L_e | L-Malate [cytosol] => L-Malate [stroma] | several | - | - | -

Subsystem: C4 photosynthetic carbon assimilation cycle, NADP-ME type